# Cardiolipin Biosynthesis CL(18:1(11Z)/18:1(11Z)/22:5(4Z,7Z,10Z,13Z,16Z)/16:1(9Z)) (SMP0094047, PW095068)

Organism: Rattus norvegicus
Category: Metabolic

## Summary
Cardiolipin (CL) is an important component of the inner mitochondrial membrane where it constitutes about 20% of the total lipid composition. It is essential for the optimal function of numerous enzymes that are involved in mitochondrial energy metabolism (Wikipedia). Cardiolipin biosynthesis occurs mainly in the mitochondria, but there also exists an alternative synthesis route for CDP-diacylglycerol that takes place in the endoplasmic reticulum. This second route may supplement this pathway. All membrane-localized enzymes are coloured dark green in the image. First, dihydroxyacetone phosphate (or glycerone phosphate) from glycolysis is used by the cytosolic enzyme glycerol-3-phosphate dehydrogenase [NAD(+)] to synthesize sn-glycerol 3-phosphate. Second, the mitochondrial outer membrane enzyme glycerol-3-phosphate acyltransferase esterifies an acyl-group to the sn-1 position of sn-glycerol 3-phosphate to form 1-acyl-sn-glycerol 3-phosphate (lysophosphatidic acid or LPA). Third, the enzyme 1-acyl-sn-glycerol-3-phosphate acyltransferase converts LPA into phosphatidic acid (PA or 1,2-diacyl-sn-glycerol 3-phosphate) by esterifying an acyl-group to the sn-2 position of the glycerol backbone. PA is then transferred to the inner mitochondrial membrane to continue cardiolipin synthesis. Fourth, magnesium-dependent phosphatidate cytidylyltransferase catalyzes the conversion of PA into CDP-diacylglycerol. Fifth, CDP-diacylglycerol--glycerol-3-phosphate 3-phosphatidyltransferase synthesizes phosphatidylglycerophosphate (PGP). Sixth, phosphatidylglycerophosphatase and protein-tyrosine phosphatase dephosphorylates PGP to form phosphatidylglycerol (PG). Last, cardiolipin synthase catalyzes the synthesis of cardiolipin by transferring a phosphatidyl group from a second CDP-diacylglycerol to PG. It requires a divalent metal cation cofactor.

## Reactions
1. NADH + Dihydroxyacetone phosphate + Hydrogen Ion => NAD + Glycerol 3-phosphate; catalysed by Glycerol-3-phosphate dehydrogenase [NAD(+)], cytoplasmic (Gpd1l)
2. Glycerol 3-phosphate + cis-Vaccenoyl-CoA => Coenzyme A + LPA(18:1(11Z)/0:0); catalysed by Glycerol-3-phosphate acyltransferase 2, mitochondrial (Gpat2)
3. LPA(18:1(11Z)/0:0) + cis-Vaccenoyl-CoA => Coenzyme A + PA(18:1(11Z)/18:1(11Z)); catalysed by 1-acylglycerol-3-phosphate O-acyltransferase 1
4. Transport: PA(18:1(11Z)/18:1(11Z)) [Mitochondrial Outer Membrane] => PA(18:1(11Z)/18:1(11Z)) [Mitochondrial Inner Membrane]
5. Cytidine triphosphate + PA(18:1(11Z)/18:1(11Z)) => Pyrophosphate + CDP-DG(18:1(11Z)/18:1(11Z)); catalysed by Phosphatidate cytidylyltransferase (Cds2); EC 2.7.7.41
6. CDP-DG(18:1(11Z)/18:1(11Z)) + Glycerol 3-phosphate => Cytidine monophosphate + PGP(18:1(11Z)/18:1(11Z)); catalysed by CDP-diacylglycerol--glycerol-3-phosphate 3-phosphatidyltransferase (Pgs1); EC 2.7.8.5
7. Water + PGP(18:1(11Z)/18:1(11Z)) => Phosphate + PG(18:1(11Z)/18:1(11Z)); catalysed by Phosphatidylglycerophosphatase and protein-tyrosine phosphatase 1 (Ptpmt1)
8. CDP-DG(22:5(4Z,7Z,10Z,13Z,16Z)/16:1(9Z)) + PG(18:1(11Z)/18:1(11Z)) => Cytidine monophosphate + CL(18:1(11Z)/18:1(11Z)/22:5(4Z,7Z,10Z,13Z,16Z)/16:1(9Z)); catalysed by Cardiolipin synthase (CMP-forming) (Crls1)

## Linked pathways
Glycolysis via Dihydroxyacetone phosphate

## Proteins
Phosphatidate cytidylyltransferase (Cds2, G3V8W2); Phosphatidylglycerophosphatase and protein-tyrosine phosphatase 1 (Ptpmt1, G3V7B6); CDP-diacylglycerol--glycerol-3-phosphate 3-phosphatidyltransferase (Pgs1, D4A5W8); Cardiolipin synthase (CMP-forming) (Crls1, Q5U2V5); Glycerol-3-phosphate dehydrogenase [NAD(+)] (Gpd1l, D3ZAP9); Glycerol-3-phosphate acyltransferase 2, mitochondrial (Gpat2, D3ZI76); 1-acylglycerol-3-phosphate O-acyltransferase 1

## Metabolites
CDP-DG(18:1(11Z)/18:1(11Z)); CDP-DG(22:5(4Z,7Z,10Z,13Z,16Z)/16:1(9Z)); CL(18:1(11Z)/18:1(11Z)/22:5(4Z,7Z,10Z,13Z,16Z)/16:1(9Z)); Coenzyme A; Cytidine monophosphate; Cytidine triphosphate; Dihydroxyacetone phosphate; Glycerol 3-phosphate; Hydrogen Ion; LPA(18:1(11Z)/0:0); NAD; NADH; PA(18:1(11Z)/18:1(11Z)); PG(18:1(11Z)/18:1(11Z)); PGP(18:1(11Z)/18:1(11Z)); Phosphate; Pyrophosphate; Water; cis-Vaccenoyl-CoA